Fatty acid metabolism in an organism or community that the file does not name
Subsystem of Model Exported from COBRA Toolbox (emilpaulitz/PCM), a genome-scale metabolic model of an organism or community that the file does not name. It holds 4 reactions and 8 genes.

1. acetyl-CoA:acetyl-CoA C-acetyltransferase, EC 2.3.1.16, 2.3.1.9
   2 [FA0705] CoA 2:0 [Acetyl coenzyme A] + 4 H+, proton <=> Coenzyme A + Acetoacetyl-CoA  (chloroplast)
   Genes: lcl_JAFBII010000005.1_prot_KAH7684135.1_3598 or lcl_JAFBII010000016.1_prot_KAH7660204.1_1274 or lcl_JAFBII010000016.1_prot_KAH7660205.1_1275 or lcl_JAFBII010000016.1_prot_KAH7660206.1_1273
   Note: Evidence and GPR from Uniprot or BRENDA

2. 3-hydroxyoctadecanoyl-CoA:NADP+ oxidoreductase, EC 1.1.1.330
   Nicotinamide adenine dinucleotide phosphate - reduced + H+, proton + 3-Oxostearoyl-CoA => Nicotinamide adenine dinucleotide phosphate + 3-Hydroxyoctadecanoyl-CoA  (chloroplast)
   Genes: lcl_JAFBII010000014.1_prot_KAH7664185.1_1568
   Note: Evidence and GPR from Uniprot or BRENDA

3. malonyl-CoA:[acyl-carrier-protein] S-malonyltransferase, EC 2.3.1.39, 2.3.1.85, 2.3.1.86, 2.3.1.-
   [FA0705] CoA 3:1;O2 [Malonyl-Coenzyme A] + holo-[acyl-carrier-protein] <=> Coenzyme A + Malonyl-acyl-carrier-protein  (chloroplast)
   Genes: lcl_JAFBII010000009.1_prot_KAH7672566.1_932

4. Acyl-[acyl-carrier-protein]:malonyl-[acyl-carrier-protein] C-acyltransferase (decarboxylating), EC 2.3.1.41
   H+, proton + Malonyl-acyl-carrier-protein + Acetyl-[acyl-carrier protein] <=> CO2, carbon dioxide + holo-[acyl-carrier-protein] + [FA0706] 4:0-acp [Acetoacetyl-(acyl-carrier-protein)]  (chloroplast)
   Genes: IHE45_05G232400 or IHE45_06G093800

Genes: lcl_JAFBII010000009.1_prot_KAH7672566.1_932, IHE45_05G232400, IHE45_06G093800, lcl_JAFBII010000005.1_prot_KAH7684135.1_3598, lcl_JAFBII010000016.1_prot_KAH7660204.1_1274, lcl_JAFBII010000016.1_prot_KAH7660205.1_1275, lcl_JAFBII010000016.1_prot_KAH7660206.1_1273, lcl_JAFBII010000014.1_prot_KAH7664185.1_1568